Cardiolipin Biosynthesis CL(15:1(9Z)/16:0/15:1(11Z)/16:0) (PW012316)

Organism: Saccharomyces cerevisiae S288C
Source: YMDB

Reactions of these enzymes among the pathway's metabolites
1. PA(15:1(9Z)/16:0) + Hydrogen Ion + Cytidine triphosphate => Pyrophosphate + CDP-DG(15:1(9Z)/16:0); enzyme: Phosphatidate cytidylyltransferase (CDS1), Phosphatidate cytidylyltransferase, mitochondrial (TAM41)
2. CDP-DG(15:1(9Z)/16:0) + Glycerol 3-phosphate => PGP(15:1(9Z)/16:0) + Hydrogen Ion + Cytidine monophosphate; enzyme: CDP-diacylglycerol--glycerol-3-phosphate 3-phosphatidyltransferase (PGS1)
3. PGP(15:1(9Z)/16:0) + Water => Phosphate + PG(15:1(9Z)/16:0); enzyme: Phosphatidylglycerophosphatase GEP4, mitochondrial (GEP4)
4. PG(15:1(9Z)/16:0) + CDP-DG(15:1(11Z)/16:0) => Cytidine monophosphate + Hydrogen Ion + CL(15:1(9Z)/16:0/15:1(11Z)/16:0); enzyme: Cardiolipin synthase (CRD1)
5. CL(15:1(9Z)/16:0/15:1(11Z)/16:0) => 1-MLCL(0:0/16:0/16:0/16:0); enzyme: Cld1p (N1P9W4)
6. 2-MLCL(16:0/16:0/16:0/0:0) => CL(15:1(9Z)/16:0/15:1(11Z)/16:0); enzyme: Taz1p (N1NWI7)

Proteins
Probable 1-acyl-sn-glycerol-3-phosphate acyltransferase (SLC1, YDL052C, P33333); Glycerol-3-phosphate O-acyltransferase 1 (GPT1, YBL011W, P32784); Glycerol-3-phosphate O-acyltransferase 2 (GPT2, YKR067W, P36148); Lysophospholipid acyltransferase (ALE1, YOR175C, Q08548); CDP-diacylglycerol--glycerol-3-phosphate 3-phosphatidyltransferase (PGS1, YCL004W, P25578); Phosphatidate cytidylyltransferase (CDS1, YBR029C, P38221); Cardiolipin synthase (CRD1, YDL142C, Q07560); Lipase 5 (TGL5, YOR081C, Q12043); Lipase 4 (TGL4, YKR089C, P36165); Phosphatidylglycerophosphatase GEP4, mitochondrial (GEP4, YHR100C, P38812); Taz1p (N1NWI7); Cld1p (N1P9W4); Mitochondrial distribution and morphology protein 35 (MDM35, YKL053C-A, O60200); Mitochondrial distribution and morphology protein 10 (MDM10, YAL010C, P18409); Maintenance of mitochondrial morphology protein 1 (MMM1, YLL006W, P41800); Mitochondrial distribution and morphology protein 34 (MDM34, YGL219C, P53083); Phosphatidate cytidylyltransferase, mitochondrial (TAM41, YGR046W, P53230); Protein UPS1, mitochondrial (UPS1, YLR193C, Q05776); Lysophosphatidic acid:oleoyl-CoA acyltransferase 1 (LOA1, YPR139C, Q06508); Mitochondrial distribution and morphology protein 12 (MDM12, YOL009C, Q92328)

Metabolites
Coenzyme A; Glycerol 3-phosphate; Pyrophosphate; LPA(16:0/0:0); Cytidine triphosphate; Palmityl-CoA; Dihydroxyacetone phosphate; Cytidine monophosphate; NADPH; NADP; hexadec-2-enoyl-CoA; palmitoyl-CoA; hydron; water; phosphate; PA(16:0/16:1(9Z)); CL(15:1(9Z)/16:0/15:1(11Z)/16:0); 1-MLCL(0:0/16:0/16:0/16:0); 2-MLCL(16:0/16:0/16:0/0:0); CDP-DG(15:1(11Z)/16:0); CDP-DG(15:1(9Z)/16:0); PA(15:1(9Z)/16:0); PGP(15:1(9Z)/16:0); PG(15:1(9Z)/16:0); Glycerone phosphate